EMBL GEMs Enterococcus gilvus ATCC BAA 350: Alanine and Aspartate Metabolism
Organism: Enterococcus gilvus ATCC BAA 350
6 reactions and 11 genes.
The model file names no subsystems; reactions are grouped by the subsystem or pathway that their identifiers have in BiGG, VMH, KEGG or MetaCyc, so a group may be only a fragment of its pathway.

- L-Alanine <=> D-Alanine in the cytosol. Alanine racemase (EC 5.1.1.1), encoded by WP_010780994.1 or WP_010782014.1.
- D-Alanine + FAD + H2O => FADH2 + Ammonium + Pyruvate in the cytosol. D-Amino acid dehydrogenase (EC 1.4.99.1), encoded by WP_010778557.1.
- 2-Oxoglutarate + L-Alanine <=> L-Glutamate + Pyruvate in the cytosol. L-alanine transaminase (EC 2.6.1.2), encoded by EGCR1_RS16290.
- 2-Oxoglutarate + L-Aspartate <=> L-Glutamate + Oxaloacetate in the cytosol. Aspartate transaminase (EC 2.6.1.1), encoded by WP_010779361.1 or EGCR1_RS09525 or WP_010780688.1 or WP_010781269.1.
- L-Asparagine + H2O => L-Aspartate + Ammonium in the cytosol. L-asparaginase (EC 3.5.1.38), encoded by EGCR1_RS01375.
- L-Aspartate + ATP + L-Glutamine + H2O => AMP + L-Asparagine + L-Glutamate + H+ + Diphosphate in the cytosol. Asparagine synthase (glutamine-hydrolysing) (EC 6.3.5.4), encoded by purF or WP_010780742.1.

Genes: WP_010780994.1, WP_010782014.1, EGCR1_RS16290, EGCR1_RS01375, purF, WP_010780742.1, WP_010779361.1, EGCR1_RS09525, WP_010780688.1, WP_010781269.1, WP_010778557.1